S95_minglc_871_04-11-2021 (andreas-wagner-uzh/community-assembly-2022): Exchange and demand reactions
Organism: an organism or community that the file does not name
315 reactions.

Boundary reactions, extracellular space, leaves the system: g3ps; Glucuronate; kdo2-lipid iva; D-Lactate; progly; 3'-CMP; octanoate; Succinate; Pyruvate; Acetaldehyde; malttr; hacolipa; acolipa; glyc3p; ttdca; din; udpacgal; gtp; for; chol; 3amp; glcr; no; 3gmp; gal; idon-L; fald; 3ump; tyr-L; trp-L; D-Malate; acmum; tyrp; tre; adn; cit; csn; fuc-L; arab-L; pppn; ins; udpgal; g3pi; galctn-L; dca; tma; butso3; so2; ddca; cgly; LalaDgluMdapDala; manglyc; adocbl; malthx; ala-L; gly; gthrd; fecrm; xyl-D; fe3; maltpt; no3; so3; cys-D; melib; lipa_cold; skm; feenter; asn-L; cytd; xylu-L; fe3dhbzs; feoxam; udpg; oxam; ptrc; thm; dgmp; ac; peamn; duri; cpgn; 4hba; acac; cys-L; uacgam; gmp; glyc; 3hcinnm; gam6p; his-L; eca4colipa; h2o2; etoh; gua; ade; ump; 23cump; sulfac; rib-D; acgam; 12ppd-R; nac; xmp; 12ppd-S; cbl1; 3hpppn; colipa; 4-hydroxy-5-methyl-3(2H)-furanone; gam; cpgn-un; metsox-S-L; dump; ser-D; cu; 2,5-Diaminopentanoate; tmao; thrp; halipa; fruur; gln-L; glyb; no2; 23cgmp; pro-L; acnam; hdca; n2o; lys-L; akg; hxan; frulys; ile-L; uri; mso3; pacald; lipa; lac-L; man6p; 23dappa; 26dap-M; glyald; taur; 23ccmp; enlipa; pnto-R; dimp; fe3hox; dtmp; glyc2p.
Boundary reactions, extracellular space, leaves the system: gdp; psclys; 2ddglcn; dms; nmn; ppt; mnl; Sorbitol; 5dglcn; alltn; acser; 34dhpac; hxa; tym; tartr-L; inost; g3pg; 14glucan; alaala; but; cmp; ppa; enter; ser-L; f6p; galct-D; anhgm; xtsn; etha; aacald; asp-L; ura; dAMP; fe3dcit; 4abut; metsox-R-L; rmn; 15dap; xan; dopa; glyclt; 23camp; fru; ocdcea; ocdca; galur; pser-L; dcyt; thr-L; hdcea; malt; fe3hox-un; tcynt; gal1p; hom-L; met-D; indole; r5p; g1p; dha; thym; g3pc; sucr; ttdcea; dgsn; lyx-L; acgam1p; orot; galctn-D; cyan; met-L; ppal; cynt; thymd; dad-2; isetac; Fumarate; tsul; leu-L; ethso3; h2s; LalaDgluMdap; gal-bD; ascb-L; pheme; imp; val-L; gsn; ala-B; glu-L; arg-L; dmso; all-D; amp; minohp; urea; acmana; arbtn; arbtn; g3pe; h2; dcmp; fecrm-un; Glycerate; 5'-deoxyribose; acgal; feoxam-un; galt; maltttr; lcts; agm; ala-D; glcn; mmet; spmd; glcur1p; udpglcur; g6p; acgal1p; phe-L; man; mal-L; 4hoxpacd; 3-Hydroxypropanoate; C01013; 5-Methylthio-D-ribose; C03089; L-alanine-D-glutamate; L-alanine-L-glutamate; Arbutin; C06186; Aerobactin; Biotin; C00120; N,N'-diacetylchitobiose; C01674; Core oligosaccharide lipid A diphosphate; fe3hox-un; feoxam-un; L-Galactonate; C15930; Lipoate; C00725; Methanol; C00132; metsox_S__L_e; L-Methionine Sulfoxide; Pyridoxamine; C00534; Pyridoxal; C00250; Pyridoxine; C00314; Quinate; C00296; D-tartrate; C02107.
Boundary reactions, extracellular space, both ways: mg2; o2; cu2; so4; glc-D; pi; h2o; ca2; co2; mobd; Chloride; fe2; mn2; ni2; zn2; cobalt2; k; h; nh4; Chloride; C00698.
Boundary reactions, cytosol, leaves the system: 4crsol; amob.